One subsystem of Lreu_from_iNF517_0531 (Lactobacillus_reuteri_MM41A_GEM), a genome-scale metabolic model of GEM for L.reuteri by templateiNF517: 6 reactions and 5 genes.
The model file names no subsystems; reactions are grouped by the subsystem or pathway that their identifiers have in BiGG, VMH, KEGG or MetaCyc, so a group may be only a fragment of its pathway.

- ATP + Formate + 5,6,7,8-Tetrahydrofolate → 10-Formyltetrahydrofolate + ADP + Phosphate in the cytosol. Formate-tetrahydrofolate ligase (EC 6.3.4.3), encoded by MBLCLPDI_00137. Rhea 20221, 20222; KEGG R00943; MetaNetX MNXR99672.
- H2O + 5,10-Methenyltetrahydrofolate ⇌ 10-Formyltetrahydrofolate + H+ in the cytosol. Methenyltetrahydrofolate cyclohydrolase (EC 3.5.4.9), encoded by MBLCLPDI_01316. Rhea 23700, 23701; KEGG R01655; MetaNetX MNXR101748.
- 2 Amino 4 hydroxy 6 hydroxymethyl 7 8 dihydropteridine + ATP → 2 Amino 4 hydroxy 6 hydroxymethyl 7 8 dihydropteridine diphosphate + AMP + H+ in the cytosol. 2-amino-4-hydroxy-6-hydroxymethyldihydropteridine diphosphokinase, encoded by MBLCLPDI_01414. MetaNetX MNXR100693.
- 2 Amino 4 hydroxy 6 hydroxymethyl 7 8 dihydropteridine diphosphate + 4-Aminobenzoate → Dihydropteroate + Diphosphate in the cytosol. Dihydropteroate synthase (EC 2.5.1.15), encoded by MBLCLPDI_01411. Rhea 19949, 19950; KEGG R03067; MetaNetX MNXR97439.
- 5,10-Methylenetetrahydrofolate + NADP+ ⇌ 5,10-Methenyltetrahydrofolate + NADPH in the cytosol. Methylenetetrahydrofolate dehydrogenase (NADP) (EC 1.5.1.5), encoded by MBLCLPDI_01316. Rhea 22812, 22813; KEGG R01220; MetaNetX MNXR101749.
- ATP + L-Glutamate + 5,6,7,8-Tetrahydrofolate ⇌ ADP + H+ + Phosphate + Tetrahydrofolyl Glu 2 in the cytosol. TetrahydrofolateL glutamate gamma ligase  ADP forming (EC 6.3.2.17), encoded by MBLCLPDI_00560. MetaNetX MNXR104808.

Genes: MBLCLPDI_01411, MBLCLPDI_00137, MBLCLPDI_01414, MBLCLPDI_01316, MBLCLPDI_00560

Subsystem: Folate Metabolism